# phospholipid biosynthesis (CL(18:1(9Z)/15:0cyclo/15:0cyclo/19:0cycv8c)) (PW001517)

Organism: Escherichia coli K-12 MG1655
Source: ECMDB

## Reactions of these enzymes among the pathway's metabolites
1. Dihydroxyacetone phosphate + Hydrogen Ion + NADPH => NADP + Glycerol 3-phosphate; enzyme: Glycerol-3-phosphate dehydrogenase [NAD(P)+] (gpsA)
2. DG(19:1(9Z)/18:1(9Z)/0:0) + Hydrogen Ion + Cytidine triphosphate => Pyrophosphate + CDP-DG(19:1(9Z)/18:1(9Z)); enzyme: Phosphatidate cytidylyltransferase (cdsA)
3. CDP-DG(19:1(9Z)/18:1(9Z)) + Glycerol 3-phosphate => Hydrogen Ion + Cytidine monophosphate + PGP(18:1(9Z)/18:1(9Z)); enzyme: CDP-diacylglycerol--glycerol-3-phosphate 3-phosphatidyltransferase (pgsA)

## Proteins
1-acyl-sn-glycerol-3-phosphate acyltransferase (plsC, b3018, P26647); Acyl carrier protein (acpP, b1094, P0A6A8); CDP-diacylglycerol--glycerol-3-phosphate 3-phosphatidyltransferase (pgsA, b1912, P0ABF8); CDP-diacylglycerol--serine O-phosphatidyltransferase (pssA, b2585, P23830); Cardiolipin synthase C (clsC, b1046, P75919); Glycerol-3-phosphate acyltransferase (plsB, b4041, P0A7A7); Glycerol-3-phosphate dehydrogenase [NAD(P)+] (gpsA, b3608, P0A6S7); Phosphatidate cytidylyltransferase (cdsA, b0175, P0ABG1)

## Metabolites
CDP-DG(19:1(9Z)/18:1(9Z)); CL(18:1(9Z)/15:0cyclo/15:0cyclo/19:0cycv8c); Coenzyme A; Cytidine monophosphate; Cytidine triphosphate; DG(19:1(9Z)/18:1(9Z)/0:0); Dihydroxyacetone phosphate; Ethanolamine; Glycerol 3-phosphate; Hydrogen ion; L-Serine; LPA(18:1(9Z)/0:0); NADP; NADPH; Octadecenoyl-CoA (N-C18:1CoA); PE(15:0/18:1(9Z)); PG(15:0cyclo/19:iso); PGP(18:1(9Z)/18:1(9Z)); PS(19:iso/18:1(9Z)); Pyrophosphate; Stearoyl-CoA